Citrate cycle (TCA cycle) in Saccharomyces cerevisiae S288C
Subsystem of The Consensus Genome-Scale Metabolic Model of Yeast (hongzhonglu/digital_cell_course), a genome-scale metabolic model of Saccharomyces cerevisiae S288C. It holds 18 reactions and 23 genes.

reaction | equation | compartment | EC | gene rule | PMID
r_0301: citrate synthase, peroxisomal | acetyl-CoA + H2O + oxaloacetate => citrate + CoA + H+ | peroxisome | 2.3.3.16 | CIT2 [YCR005C] | 10587442
r_0303: citrate to cis-aconitate(3-), cytoplasmic | citrate <=> cis-aconitate + H2O | cytoplasm | 4.2.1.3 | ACO1 [YLR304C] | 15975908
r_2305: cis-aconitate(3-) to isocitrate | cis-aconitate + H2O <=> isocitrate | cytoplasm | 4.2.1.3 | ACO1 [YLR304C] | 15975908
r_0659: isocitrate dehydrogenase (NADP) | isocitrate + NADP(+) <=> 2-oxoglutarate + CO2 + NADPH | cytoplasm | 1.1.1.42 | IDP2 [YLR174W] | 9175438
r_0452: fumarase, cytoplasmic | fumarate + H2O <=> (S)-malate | cytoplasm | 4.2.1.2 | FUM1 [YPL262W] | 11585823, 20231875
r_0714: malate dehydrogenase, cytoplasmic | (S)-malate + NAD <=> H+ + NADH + oxaloacetate | cytoplasm | 1.1.1.37 | MDH2 [YOL126C] | 11914276
r_0661: isocitrate dehydrogenase (NADP+), peroxisomal | isocitrate + NADP(+) => 2-oxoglutarate + CO2 + NADPH | peroxisome | 1.1.1.42 | IDP3 [YNL009W] | 9175438
r_0280: cis-aconitate(3-) to isocitrate | cis-aconitate + H2O <=> isocitrate | mitochondrion | 4.2.1.3 | ACO1 [YLR304C] | 21623372
r_2131: isocitrate dehydrogenase | isocitrate + NADP(+) => 2-oxoglutarate + CO2 + NADPH | mitochondrion | 1.1.1.42 | IDP1 [YDL066W] | 1989987, 8099357
r_0832: oxoglutarate dehydrogenase (lipoamide) | 2-oxoglutarate + H+ + lipoamide => CO2 + S(8)-succinyldihydrolipoamide | mitochondrion | 1.2.4.2, 1.8.1.4, 2.3.1.61 | (KGD2 [YDR148C] and LPD1 [YFL018C] and KGD1 [YIL125W] and KGD4 [YFR049W]) or (KGD2 [YDR148C] and LPD1 [YFL018C] and KGD1 [YIL125W]) | 10224250
r_0831: oxoglutarate dehydrogenase (dihydrolipoamide S-succinyltransferase) | CoA + S(8)-succinyldihydrolipoamide => dihydrolipoamide + succinyl-CoA | mitochondrion | 1.2.4.2, 1.8.1.4, 2.3.1.61 | (KGD2 [YDR148C] and LPD1 [YFL018C] and KGD1 [YIL125W] and KGD4 [YFR049W]) or (KGD2 [YDR148C] and LPD1 [YFL018C] and KGD1 [YIL125W]) | 2178788
r_1022: succinate-CoA ligase (ADP-forming) | ADP + phosphate + succinyl-CoA => ATP + CoA + succinate | mitochondrion | 6.2.1.5 | LSC2 [YGR244C] and LSC1 [YOR142W] | 9874242
r_0454: fumarate reductase | FADH2 + fumarate <=> FAD + H+ + succinate | mitochondrion | 1.3.1.6 | FRD1 [YEL047C] | 22672422, 8946166, 9587404
r_1021: succinate dehydrogenase (ubiquinone-6) | succinate + ubiquinone-6 <=> fumarate + ubiquinol-6 | mitochondrion | 1.3.5.1 | (SDH4 [YDR178W] and SDH9 [YJL045W] and SDH3 [YKL141W] and SDH2 [YLL041C]) or (SDH4 [YDR178W] and SDH3 [YKL141W] and SDH1 [YKL148C] and SDH2 [YLL041C]) or (SHH4 [YLR164W] and SDH9 [YJL045W] and SDH3 [YKL141W] and SDH2 [YLL041C]) | 9929002
r_0451: fumarase | fumarate + H2O <=> (S)-malate | mitochondrion | 4.2.1.2 | FUM1 [YPL262W] | 9627400
r_0713: malate dehydrogenase | (S)-malate + NAD <=> H+ + NADH + oxaloacetate | mitochondrion | 1.1.1.37 | MDH1 [YKL085W] | 9175438
r_0300: citrate synthase | acetyl-CoA + H2O + oxaloacetate => citrate + CoA + H+ | mitochondrion | 2.3.3.1 | CIT1 [YNR001C] or CIT3 [YPR001W] | 9140965
r_0302: citrate to cis-aconitate(3-) | citrate <=> cis-aconitate + H2O | mitochondrion | 4.2.1.3 | ACO1 [YLR304C] | 21623372